AGORA2 Salmonella enterica subsp enterica serovar Enteritidis str 50 3079, a genome-scale metabolic model of Salmonella enterica subsp enterica serovar Enteritidis str 50 3079: subsystems with one or two reactions

- 3-hydroxypropanoyl-CoA(4-) <-> H2O + acryloyl-CoA(4-) in the cytosol. 3-Hydroxypropionyl-CoA hydro-lyase, encoded by SEEE3079_RS33100 or SEEE3079_RS24640.
Subsystem: Carbon fixation pathways in prokaryotes

- (2-Aminoethyl)phosphonate + Pyruvate -> L-alanine + Phosphonoacetaldehyde in the cytosol. 2 aminoethylphosphonate pyruvate transaminase (EC 2.6.1.37), encoded by SEEE3079_RS40850.
Subsystem: Phosphonate and phosphinate metabolism

- Benzamide + H2O -> benzoate + Ammonium in the cytosol. Acylamide aminohydrolase (EC 3.5.1.4), encoded by SEEE3079_RS41790 or SEEE3079_RS40230.
Subsystem: Aminobenzoate degradation

- Benzamide [extracellular space] <-> Benzamide [periplasm]. Benzamide diffusion extracellular to periplasm, no gene assigned.
Subsystem: Transport, extracellular

- H2O + Isochorismate -> 2,3-Dihydro-2,3-dihydroxybenzoate + Pyruvate in the cytosol. isochorismatase (EC 3.3.2.1), encoded by SEEE3079_RS41620.
- 2,3-Dihydro-2,3-dihydroxybenzoate + NAD+ <-> 2,3-Dihydroxybenzoate + H+ + NADH in the cytosol. 2,3-dihydro-2,3-dihydroxybenzoate dehydrogenase (EC 1.3.1.28), encoded by SEEE3079_RS41625.
Subsystem: Biosynthesis of siderophore group nonribosomal peptides

- dTTP + D-Glucose 1-phosphate + H+ -> dTDP-glucose(2-) + Diphosphate in the cytosol. Glucose-1-Phosphate Thymidylyltransferase (EC 2.7.7.24), encoded by SEEE3079_RS24360 or SEEE3079_RS27725.
- dTDP-glucose(2-) -> dTDP-4-dehydro-6-deoxy-alpha-D-glucose(2-) + H2O in the cytosol. DTDPglucose 4, 6-Dehydratase (EC 4.2.1.46), encoded by SEEE3079_RS27735 or SEEE3079_RS27690 or SEEE3079_RS24355.
Subsystem: Nucleotide sugar metabolism

- L-Glutamyl-tRNA(Glu) + H+ + NADPH -> L-Glutamate 1-semialdehyde + NADP+ + tRNA (Glu) in the cytosol. glutamyl-tRNA reductase (EC 1.2.1.70), encoded by SEEE3079_RS45820.
- ATP + L-glutamate + tRNA (Glu) -> AMP + L-Glutamyl-tRNA(Glu) + Diphosphate in the cytosol. Glutamyl-tRNA synthetase (EC 6.1.1.17), encoded by SEEE3079_RS32940.
Subsystem: tRNA Charging

- CO2 + H2O <-> H+ + Bicarbonate in the cytosol. Carboxylic Acid Dissociation (EC 4.2.1.1), encoded by SEEE3079_RS42575 or SEEE3079_RS26815.
Subsystem: Miscellaneous

- Isopentenyl diphosphate <-> Dimethylallyl diphosphate in the cytosol. Isopentenyl-Diphosphate D-Isomerase (EC 5.3.3.2), encoded by SEEE3079_RS31255.
Subsystem: Squalene and cholesterol synthesis

- H2O + Phosphonoacetaldehyde -> Acetaldehyde + phosphate in the cytosol. phosphonoacetaldehyde hydrolase (EC 3.11.1.1), encoded by SEEE3079_RS40855.
Subsystem: Aminophosphonate metabolism

- H2O + Diphosphate -> H+ + 2 phosphate in the cytosol. Inorganic Diphosphatase (EC 3.6.1.1), encoded by SEEE3079_RS38040.
Subsystem: Oxidative phosphorylation

- ATP + Lipoate <-> lipoyl-AMP(1-) + Diphosphate in the cytosol. RE1944 (EC 2.3.1.65), encoded by SEEE3079_RS25355 or SEEE3079_RS25360.
Subsystem: Lipoate metabolism

- ATP + H2O + Selenide -> AMP + phosphate + Selenophosphate in the cytosol. Selenophosphate Synthase (EC 2.7.9.3), encoded by SEEE3079_RS34595.
Subsystem: Selenoamino acid metabolism

- Naphthyl-2-methyl-succinic acid + Succinyl-CoA <-> Naphthyl-2-methyl-succinyl-CoA + Succinate in the cytosol. Acetyl-CoA:acetoacetyl-CoA transferase, alpha subunit (EC 2.8.3.8) (EC 2.8.3.-), encoded by SEEE3079_RS34880 and SEEE3079_RS34880.
Subsystem: Naphthalene degradation